Folate biosynthesis in an organism or community that the file does not name
Subsystem of iCTH664 (maranasgroup/iCTH669), a genome-scale metabolic model of an organism or community that the file does not name. It holds 8 reactions and 4 genes.
The model file names no subsystems; reactions are grouped by the subsystem or pathway that their identifiers have in BiGG, VMH, KEGG or MetaCyc, so a group may be only a fragment of its pathway.

1. Dihydropteroate synthase (DHPS), EC 2.5.1.15
   ABEE_c + 6 hydroxymethyl dihydropterin c → Dihydropteroate_c + H2O_c  (cytosol)
   Genes: GenBank_dihydropteroate_synthase_Clo1313_0168

2. GTP 7,8-8,9-dihydrolase Folate biosynthesis EC:3.5.4.16 (NTPH)
   GTP_c + H2O_c + H plus c → Formamidopyrimidine nucleoside triphosphate  (cytosol)
   Genes: GenBank_GTP_cyclohydrolase_I_Clo1313_2876

3. Formamidopyrimidine nucleoside triphosphate 7,8-8,9-dihydrolase Folate biosynthesis EC:3.5.4.16 (FANTPDH)
   Formamidopyrimidine nucleoside triphosphate + H2O_c → 2,5-Diaminopyrimidine nucleoside triphosphate + Formate_c + H plus c  (cytosol)
   Genes: GenBank_GTP_cyclohydrolase_I_Clo1313_2876

4. 2,5-Diaminopyrimidine nucleoside triphosphate mutase (APNTPM), EC 3.5.4.16
   2,5-Diaminopyrimidine nucleoside triphosphate ⇌ 2,5-Diamino-6-(5'-triphosphoryl-3',4'-trihydroxy-2'-oxopentyl)- amino-4-oxopyrimidine  (cytosol)
   Genes: GenBank_GTP_cyclohydrolase_I_Clo1313_2876

5. 5,6,7,8-Tetrahydrofolate:NAD+ oxidoreductase (THFOR1), EC 1.5.1.3
   Folate_c + 2 H plus c + 2 NADH_c → 2 NAD_c + Tetrahydrofolate_c  (cytosol)
   Genes: GenBank_dihydrofolate_reductase_region_Clo1313_1031

6. Dihydrofolate:NAD+ oxidoreductase (DHFOR), EC 1.5.1.3
   Dihydrofolate_c + NAD_c → Folate_c + H plus c + NADH_c  (cytosol)
   Genes: GenBank_dihydrofolate_reductase_region_Clo1313_1031

7. 5,6,7,8-Tetrahydrofolate:NADP+ oxidoreductase (THFOR2), EC 1.5.1.3
   Folate_c + 2 H plus c + 2 NADPH_c → 2 NADP_c + Tetrahydrofolate_c  (cytosol)
   Genes: GenBank_dipicolinate_synthase_subunit_A_Clo1313_1801 or GenBank_dihydrofolate_reductase_region_Clo1313_1031

8. 2-Amino-4-hydroxy-6-(erythro-1,2,3-trihydroxypropyl) dihydropteridine triphosphate 7,8-8,9-dihydrolase Folate biosynthesis EC:3.5.4.16 (AHDTPHL)
   7 8 Dihydroneopterin 3 triphosphate c + H2O_c → 2,5-Diamino-6-(5'-triphosphoryl-3',4'-trihydroxy-2'-oxopentyl)- amino-4-oxopyrimidine  (cytosol)
   Genes: GenBank_GTP_cyclohydrolase_I_Clo1313_2876